Glycerophospholipid metabolism in Fusobacterium ulcerans ATCC 49185 (part 2 of 2)
Subsystem of AGORA2 Fusobacterium ulcerans ATCC 49185, a genome-scale metabolic model of Fusobacterium ulcerans ATCC 49185, version 2.01. It holds 180 reactions and 22 genes.

reaction | equation | compartment | EC | gene rule | PMID
PSSAAI17: anteisoheptadecanoyl-CDPdiacylglycerol-serine O-phosphatidyltransferase | CDP-1,2-dianteisoheptadecanoylglycerol (14-methyl-hexadecanoyl, anteiso-C17) + L-serine -> CMP + proton + Phosphatidylserine (14-methyl-hexadecanoyl, anteiso-C17) | cytosol | 2.7.8.8 | 469617.3.peg.37 | -
PSDAI17: anteisoheptadecanoyl-phosphatidylserine decarboxylase | proton + Phosphatidylserine (14-methyl-hexadecanoyl, anteiso-C17) -> Carbon dioxide + Phosphatidylethanolamine (14-methyl-hexadecanoyl, anteiso-C17) | cytosol | 4.1.1.65 | 469617.3.peg.1691 | -
G3PATI14: isotetradecanoyl-glycerol-3-phosphate O-acyltransferase | Glycerol 3-phosphate + proton + fa1coa,Iso-C14:0 CoA Isotetradecanoyl-CoA -> 1-isotetradecanoyl-sn-glycerol 3-phosphate (12-methyl-tridecanoyl, iso-C14) + Coenzyme A | cytosol | 2.3.1.15 | 469617.3.peg.1253 and 469617.3.peg.975 | -
ACOAAGPATI14: isotetradecanoyl-1-acylglycerol-3-phosphate O-acyltransferase | 1-isotetradecanoyl-sn-glycerol 3-phosphate (12-methyl-tridecanoyl, iso-C14) + fa1coa,Iso-C14:0 CoA Isotetradecanoyl-CoA -> Coenzyme A + proton + 1,2-diisotetradecanoyl-sn-glycerol 3-phosphate (12-methyl-tridecanoyl, iso-C14) | cytosol | 2.3.1.51 | 469617.3.peg.2936 | -
DASYNI14: isotetradecanoyl-phosphatidate cytidylyltransferase | CTP + proton + 1,2-diisotetradecanoyl-sn-glycerol 3-phosphate (12-methyl-tridecanoyl, iso-C14) -> CDP-1,2-diisotetradecanoylglycerol (12-methyl-tridecanoyl, iso-C14) + Diphosphate | cytosol | 2.7.7.41 | 469617.3.peg.3135 or 469617.3.peg.792 | -
PGSAI14: isotetradecanoyl-CDPdiacylglycerolsn-glycerol-3-phosphate 3-phosphatidyltransferase | CDP-1,2-diisotetradecanoylglycerol (12-methyl-tridecanoyl, iso-C14) + Glycerol 3-phosphate -> CMP + proton + Phosphatidylglycerophosphate (12-methyltridecanoyl, iso-C14) | cytosol | 2.7.8.5 | 469617.3.peg.164 or 469617.3.peg.791 | -
PGPPI14: isotetradecanoyl-Phosphatidylglycerophosphate phosphohydrolase | Water + Phosphatidylglycerophosphate (12-methyltridecanoyl, iso-C14) -> Phosphatidylglycerol (12-methyltridecanoyl, iso-C14) + hydrogenphosphate | cytosol | 3.1.3.27 | 469617.3.peg.644 | -
PSSAI14: isotetradecanoyl-CDPdiacylglycerol-serine O-phosphatidyltransferase | CDP-1,2-diisotetradecanoylglycerol (12-methyl-tridecanoyl, iso-C14) + L-serine -> CMP + proton + Phosphatidylserine (12-methyl-tridecanoyl, iso-C14) | cytosol | 2.7.8.8 | 469617.3.peg.37 | -
PSDI14: isotetradecanoyl-phosphatidylserine decarboxylase | proton + Phosphatidylserine (12-methyl-tridecanoyl, iso-C14) -> Carbon dioxide + Phosphatidylethanolamine (12-methyl-tridecanoyl, iso-C14) | cytosol | 4.1.1.65 | 469617.3.peg.1691 | -
G3PATI15: isopentadecanoyl-glycerol-3-phosphate O-acyltransferase | Glycerol 3-phosphate + proton + fa3coa,Iso-C15:0 CoA Isopentadecanoyl-CoA -> 1-isopentadecanoyl-sn-glycerol 3-phosphate (13-methyl-tetradecanoyl, iso-C15) + Coenzyme A | cytosol | 2.3.1.15 | 469617.3.peg.1253 and 469617.3.peg.975 | -
ACOAAGPATI15: isopentadecanoyl-1-acylglycerol-3-phosphate O-acyltransferase | 1-isopentadecanoyl-sn-glycerol 3-phosphate (13-methyl-tetradecanoyl, iso-C15) + fa3coa,Iso-C15:0 CoA Isopentadecanoyl-CoA -> Coenzyme A + proton + 1,2-diisopentadecanoyl-sn-glycerol 3-phosphate (13-methyl-tetradecanoyl, iso-C15) | cytosol | 2.3.1.51 | 469617.3.peg.2936 | -
DASYNI15: isopentadecanoyl-phosphatidate cytidylyltransferase | CTP + proton + 1,2-diisopentadecanoyl-sn-glycerol 3-phosphate (13-methyl-tetradecanoyl, iso-C15) -> CDP-1,2-diisopentadecanoylglycerol (13-methyl-tetradecanoyl, iso-C15) + Diphosphate | cytosol | 2.7.7.41 | 469617.3.peg.3135 or 469617.3.peg.792 | -
PGSAI15: isopentadecanoyl-CDPdiacylglycerolsn-glycerol-3-phosphate 3-phosphatidyltransferase | CDP-1,2-diisopentadecanoylglycerol (13-methyl-tetradecanoyl, iso-C15) + Glycerol 3-phosphate -> CMP + proton + Phosphatidylglycerophosphate (13-methyltetradecanoyl, iso-C15) | cytosol | 2.7.8.5 | 469617.3.peg.164 or 469617.3.peg.791 | -
PGPPI15: isopentadecanoyl-Phosphatidylglycerophosphate phosphohydrolase | Water + Phosphatidylglycerophosphate (13-methyltetradecanoyl, iso-C15) -> Phosphatidylglycerol (13-methyltetradecanoyl, iso-C15) + hydrogenphosphate | cytosol | 3.1.3.27 | 469617.3.peg.644 | -
PSSAI15: isopentadecanoyl-CDPdiacylglycerol-serine O-phosphatidyltransferase | CDP-1,2-diisopentadecanoylglycerol (13-methyl-tetradecanoyl, iso-C15) + L-serine -> CMP + proton + Phosphatidylserine (13-methyl-tetradecanoyl, iso-C15) | cytosol | 2.7.8.8 | 469617.3.peg.37 | -
PSDI15: isopentadecanoyl-phosphatidylserine decarboxylase | proton + Phosphatidylserine (13-methyl-tetradecanoyl, iso-C15) -> Carbon dioxide + Phosphatidylethanolamine (13-methyl-tetradecanoyl, iso-C15) | cytosol | 4.1.1.65 | 469617.3.peg.1691 | -
G3PATI16: isohexadecanoyl-glycerol-3-phosphate O-acyltransferase | Glycerol 3-phosphate + proton + fa6coa,Iso-C16:0 CoA Isohexadecanoyl-CoA -> 1-isohexadecanoyl-sn-glycerol 3-phosphate (14-methyl-pentadecanoyl, iso-C16) + Coenzyme A | cytosol | 2.3.1.15 | 469617.3.peg.1253 and 469617.3.peg.975 | -
ACOAAGPATI16: isohexadecanoyl-1-acylglycerol-3-phosphate O-acyltransferase | 1-isohexadecanoyl-sn-glycerol 3-phosphate (14-methyl-pentadecanoyl, iso-C16) + fa6coa,Iso-C16:0 CoA Isohexadecanoyl-CoA -> Coenzyme A + proton + 1,2-diisohexadecanoyl-sn-glycerol 3-phosphate (14-methyl-pentadecanoyl, iso-C16) | cytosol | 2.3.1.51 | 469617.3.peg.2936 | -
DASYNI16: isohexadecanoyl-phosphatidate cytidylyltransferase | CTP + proton + 1,2-diisohexadecanoyl-sn-glycerol 3-phosphate (14-methyl-pentadecanoyl, iso-C16) -> CDP-1,2-diisohexadecanoylglycerol (14-methyl-pentadecanoyl, iso-C16) + Diphosphate | cytosol | 2.7.7.41 | 469617.3.peg.3135 or 469617.3.peg.792 | -
PGSAI16: isohexadecanoyl-CDPdiacylglycerolsn-glycerol-3-phosphate 3-phosphatidyltransferase | CDP-1,2-diisohexadecanoylglycerol (14-methyl-pentadecanoyl, iso-C16) + Glycerol 3-phosphate -> CMP + proton + Phosphatidylglycerophosphate (14-methylpentadecanoyl, iso-C16) | cytosol | 2.7.8.5 | 469617.3.peg.164 or 469617.3.peg.791 | -
PGPPI16: isohexadecanoyl-Phosphatidylglycerophosphate phosphohydrolase | Water + Phosphatidylglycerophosphate (14-methylpentadecanoyl, iso-C16) -> Phosphatidylglycerol (14-methylpentadecanoyl, iso-C16) + hydrogenphosphate | cytosol | 3.1.3.27 | 469617.3.peg.644 | -
PSSAI16: isohexadecanoyl-CDPdiacylglycerol-serine O-phosphatidyltransferase | CDP-1,2-diisohexadecanoylglycerol (14-methyl-pentadecanoyl, iso-C16) + L-serine -> CMP + proton + Phosphatidylserine (14-methyl-pentadecanoyl, iso-C16) | cytosol | 2.7.8.8 | 469617.3.peg.37 | -
PSDI16: isohexadecanoyl-phosphatidylserine decarboxylase | proton + Phosphatidylserine (14-methyl-pentadecanoyl, iso-C16) -> Carbon dioxide + Phosphatidylethanolamine (14-methyl-pentadecanoyl, iso-C16) | cytosol | 4.1.1.65 | 469617.3.peg.1691 | -
G3PATI17: isoheptadecanoyl-glycerol-3-phosphate O-acyltransferase | Glycerol 3-phosphate + fa11coa, Iso-C17:0 CoA Isoheptadecanoyl-CoA -> 1-isoheptadecanoyl-sn-glycerol 3-phosphate (15-methyl-hexadecanoyl, iso-C17) + Coenzyme A | cytosol | 2.3.1.15 | 469617.3.peg.1253 and 469617.3.peg.975 | -
ACOAAGPATI17: isoheptadecanoyl-1-acylglycerol-3-phosphate O-acyltransferase | 1-isoheptadecanoyl-sn-glycerol 3-phosphate (15-methyl-hexadecanoyl, iso-C17) + fa11coa, Iso-C17:0 CoA Isoheptadecanoyl-CoA -> Coenzyme A + 1,2-diisoheptadecanoyl-sn-glycerol 3-phosphate (15-methyl-hexadecanoyl, iso-C17) | cytosol | 2.3.1.51 | 469617.3.peg.2936 | -
DASYNI17: isoheptadecanoyl-phosphatidate cytidylyltransferase | CTP + proton + 1,2-diisoheptadecanoyl-sn-glycerol 3-phosphate (15-methyl-hexadecanoyl, iso-C17) -> CDP-1,2-diisoheptadecanoylglycerol (15-methyl-hexadecanoyl, iso-C17) + Diphosphate | cytosol | 2.7.7.41 | 469617.3.peg.3135 or 469617.3.peg.792 | -
PGSAI17: isoheptadecanoyl-CDPdiacylglycerolsn-glycerol-3-phosphate 3-phosphatidyltransferase | CDP-1,2-diisoheptadecanoylglycerol (15-methyl-hexadecanoyl, iso-C17) + Glycerol 3-phosphate -> CMP + proton + Phosphatidylglycerophosphate (15-methyl-hexadecanoyl, iso-C17) | cytosol | 2.7.8.5 | 469617.3.peg.164 or 469617.3.peg.791 | -
PGPPI17: isoheptadecanoyl-Phosphatidylglycerophosphate phosphohydrolase | Water + Phosphatidylglycerophosphate (15-methyl-hexadecanoyl, iso-C17) -> Phosphatidylglycerol (15-methyl-hexadecanoyl, iso-C17) + hydrogenphosphate | cytosol | 3.1.3.27 | 469617.3.peg.644 | -
PSSAI17: isoheptadecanoyl-CDPdiacylglycerol-serine O-phosphatidyltransferase | CDP-1,2-diisoheptadecanoylglycerol (15-methyl-hexadecanoyl, iso-C17) + L-serine -> CMP + proton + Phosphatidylserine (15-methyl-hexadecanoyl, iso-C17) | cytosol | 2.7.8.8 | 469617.3.peg.37 | -
PSDI17: isoheptadecanoyl-phosphatidylserine decarboxylase | proton + Phosphatidylserine (15-methyl-hexadecanoyl, iso-C17) -> Carbon dioxide + Phosphatidylethanolamine (15-methyl-hexadecanoyl, iso-C17) | cytosol | 4.1.1.65 | 469617.3.peg.1691 | -
G3PCT: glycerol-3-phosphate cytidylyltransferase | CTP + Glycerol 3-phosphate + proton -> CDPglycerol + Diphosphate | cytosol | 2.7.7.39 | 469617.3.peg.591 | -
G3PD1: Glycerol-3-Phosphate Dehydrogenase (NAD) | Glycerol 3-phosphate + Nicotinamide adenine dinucleotide <-> Dihydroxyacetone phosphate + proton + Nicotinamide adenine dinucleotide - reduced | cytosol | 1.1.1.94 | 469617.3.peg.976 | -
ALKP: Alkaline Phosphatase | Dihydroxyacetone phosphate + Water -> glycerone + hydrogenphosphate | cytosol | 3.1.3.1 | 469617.3.peg.2647 | -
G3PD2: glycerol-3-phosphate dehydrogenase (NADP) | Glycerol 3-phosphate + Nicotinamide adenine dinucleotide phosphate -> Dihydroxyacetone phosphate + proton + Nicotinamide adenine dinucleotide phosphate - reduced | cytosol | 1.1.1.94 | 469617.3.peg.976 | -
PSSA140: Phosphatidylserine syntase (n-C14:0) | CDP-1,2-ditetradecanoylglycerol + L-serine -> CMP + proton + phosphatidylserine (ditetradecanoyl, n-C14:0) | cytosol | 2.7.8.8 | 469617.3.peg.37 | -
PSD140: Phosphatidylserine decarboxylase (n-C14:0) | proton + phosphatidylserine (ditetradecanoyl, n-C14:0) -> Carbon dioxide + phosphatidylethanolamine (ditetradecanoyl, n-C14:0) | cytosol | 4.1.1.65 | 469617.3.peg.1691 | -
CHCOAL: 6-carboxyhexanoate-CoA ligase | ATP + Coenzyme A + Pimelate -> AMP + Pimeloyl-CoA + Diphosphate | cytosol | 6.2.1.14 | - | -
DAGK120: diacylglycerol kinase (n-C12:0) | 1,2-Diacyl-sn-glycerol (didodecanoyl, n-C12:0) + ATP -> ADP + proton + 1,2-didodecanoyl-sn-glycerol 3-phosphate | cytosol | 2.7.1.107 | 469617.3.peg.1929 | -
DAGK140: diacylglycerol kinase (n-C14:0) | 1,2-Diacyl-sn-glycerol (ditetradecanoyl, n-C14:0) + ATP -> ADP + proton + 1,2-ditetradecanoyl-sn-glycerol 3-phosphate | cytosol | 2.7.1.107 | 469617.3.peg.1929 | -
DAGK141: diacylglycerol kinase (n-C14:1) | 1,2-Diacyl-sn-glycerol (ditetradec-7-enoyl, n-C14:1) + ATP -> ADP + proton + 1,2-ditetradec-7-enoyl-sn-glycerol 3-phosphate | cytosol | 2.7.1.107 | 469617.3.peg.1929 | -
DAGK160: diacylglycerol kinase (n-C16:0) | 1,2-Diacyl-sn-glycerol (dihexadecanoyl, n-C16:0) + ATP -> ADP + proton + 1,2-dihexadecanoyl-sn-glycerol 3-phosphate | cytosol | 2.7.1.107 | 469617.3.peg.1929 | -
DAGK161: diacylglycerol kinase (n-C16:1) | 1,2-Diacyl-sn-glycerol (dihexadec-9-enoyl, n-C16:1) + ATP -> ADP + proton + 1,2-dihexadec-9-enoyl-sn-glycerol 3-phosphate | cytosol | 2.7.1.107 | 469617.3.peg.1929 | -
DAGK180: diacylglycerol kinase (n-C18:0) | 1,2-Diacyl-sn-glycerol (dioctadecanoyl, n-C18:0) + ATP -> ADP + proton + 1,2-dioctadecanoyl-sn-glycerol 3-phosphate | cytosol | 2.7.1.107 | 469617.3.peg.1929 | -
DAGK181: diacylglycerol kinase (n-C18:1) | 1,2-Diacyl-sn-glycerol (dioctadec-11-enoyl, n-C18:1) + ATP -> ADP + proton + 1,2-dioctadec-11-enoyl-sn-glycerol 3-phosphate | cytosol | 2.7.1.107 | 469617.3.peg.1929 | -
GPDDA1: Glycerophosphodiester Phosphodiesterase (Glycerophosphocholine) | sn-Glycero-3-phosphocholine + Water -> Choline + Glycerol 3-phosphate + proton | cytosol | 3.1.4.2, 3.1.4.46 | 469617.3.peg.669 | -
IAHDGK: anteisoheptadecanoyl-Diacylglycerol kinase | 1,2-Dianteisoheptadecanoyl-sn-glycerol + ATP -> ADP + proton + 1,2-dianteisoheptadecanoyl-sn-glycerol 3-phosphate (14-methyl-hexadecanoyl, anteiso-C17) | cytosol | 2.7.1.107 | 469617.3.peg.1929 | -
IAPDGK: anteisopentadecanoyl-Diacylglycerol kinase | 1,2-Dianteisopentadecanoyl-sn-glycerol + ATP -> ADP + proton + 1,2-dianteisopentadecanoyl-sn-glycerol 3-phosphate (12-methyl-tetradecanoyl, anteiso-C15) | cytosol | 2.7.1.107 | 469617.3.peg.1929 | -
IHDGK: isoheptadecanoyl-Diacylglycerol kinase | 1,2-Diisoheptadecanoyl-sn-glycerol + ATP -> ADP + proton + 1,2-diisoheptadecanoyl-sn-glycerol 3-phosphate (15-methyl-hexadecanoyl, iso-C17) | cytosol | 2.7.1.107 | 469617.3.peg.1929 | -
IHXDGK: isohexadecanoyl-Diacylglycerol kinase | 1,2-Diisohexadecanoyl-sn-glycerol + ATP -> ADP + proton + 1,2-diisohexadecanoyl-sn-glycerol 3-phosphate (14-methyl-pentadecanoyl, iso-C16) | cytosol | 2.7.1.107 | 469617.3.peg.1929 | -
IPDGK: isopentadecanoyl-Diacylglycerol kinase | 1,2-Diisopentadecanoyl-sn-glycerol + ATP -> ADP + proton + 1,2-diisopentadecanoyl-sn-glycerol 3-phosphate (13-methyl-tetradecanoyl, iso-C15) | cytosol | 2.7.1.107 | 469617.3.peg.1929 | -
ITDGK: isotetradecanoyl-Diacylglycerol kinase | 1,2-Diisotetradecanoyl-sn-glycerol + ATP -> ADP + proton + 1,2-diisotetradecanoyl-sn-glycerol 3-phosphate (12-methyl-tridecanoyl, iso-C14) | cytosol | 2.7.1.107 | 469617.3.peg.1929 | -
LPLIPAL1E120: Lysophospholipase L1 (2-acylglycerophosphoethanolamine, n-C12:0) | 1-Acyl-sn-glycero-3-phosphoethanolamine (n-C12:0) + Water -> laurate + sn-Glycero-3-phosphoethanolamine + proton | cytosol | 3.1.1.5 | 469617.3.peg.1044 | -
GPDDA2: Glycerophosphodiester phosphodiesterase (Glycerophosphoethanolamine) | sn-Glycero-3-phosphoethanolamine + Water -> Ethanolamine + Glycerol 3-phosphate + proton | cytosol | 3.1.4.46 | 469617.3.peg.669 | -
LPLIPAL1E140: Lysophospholipase L1 (2-acylglycerophosphoethanolamine, n-C14:0) | 1-Acyl-sn-glycero-3-phosphoethanolamine (n-C14:0) + Water -> sn-Glycero-3-phosphoethanolamine + proton + tetradecanoate (n-C14:0) | cytosol | 3.1.1.5 | 469617.3.peg.1044 | -
LPLIPAL1E141: Lysophospholipase L1 (2-acylglycerophosphoethanolamine, n-C14:1) | 1-Acyl-sn-glycero-3-phosphoethanolamine (n-C14:1) + Water -> sn-Glycero-3-phosphoethanolamine + proton + tetradecenoate (n-C14:1) | cytosol | 3.1.1.5 | 469617.3.peg.1044 | -
LPLIPAL1E160: Lysophospholipase L1 (2-acylglycerophosphoethanolamine, n-C16:0) | 1-Acyl-sn-glycero-3-phosphoethanolamine (n-C16:0) + Water -> sn-Glycero-3-phosphoethanolamine + proton + Hexadecanoate (n-C16:0) | cytosol | 3.1.1.5 | 469617.3.peg.1044 | -
LPLIPAL1E161: Lysophospholipase L1 (2-acylglycerophosphoethanolamine, n-C16:1) | 1-Acyl-sn-glycero-3-phosphoethanolamine (n-C16:1) + Water -> sn-Glycero-3-phosphoethanolamine + proton + Hexadecenoate (n-C16:1) | cytosol | 3.1.1.5 | 469617.3.peg.1044 | -
LPLIPAL1E180: Lysophospholipase L1 (2-acylglycerophosphoethanolamine, n-C18:0) | 1-Acyl-sn-glycero-3-phosphoethanolamine (n-C18:0) + Water -> sn-Glycero-3-phosphoethanolamine + proton + octadecanoate (n-C18:0) | cytosol | 3.1.1.5 | 469617.3.peg.1044 | -
LPLIPAL1E181: Lysophospholipase L1 (2-acylglycerophosphoethanolamine, n-C18:1) | 1-Acyl-sn-glycero-3-phosphoethanolamine (n-C18:1) + Water -> sn-Glycero-3-phosphoethanolamine + proton + octadecenoate (n-C18:1) | cytosol | 3.1.1.5 | 469617.3.peg.1044 | -
LPLIPAL1G120: Lysophospholipase L1 (2-acylglycerophosphoglycerol, n-C12:0) | 1-Acyl-sn-glycero-3-phosphoglycerol (n-C12:0) + Water -> laurate + Glycerophosphoglycerol + proton | cytosol | 3.1.1.5 | 469617.3.peg.1044 | -
GPDDA4: Glycerophosphodiester phosphodiesterase (Glycerophosphoglycerol) | Glycerophosphoglycerol + Water -> Glycerol 3-phosphate + Glycerol + proton | cytosol | 3.1.4.46 | 469617.3.peg.669 | -
LPLIPAL1G140: Lysophospholipase L1 (2-acylglycerophosphoglycerol, n-C14:0) | 1-Acyl-sn-glycero-3-phosphoglycerol (n-C14:0) + Water -> Glycerophosphoglycerol + proton + tetradecanoate (n-C14:0) | cytosol | 3.1.1.5 | 469617.3.peg.1044 | -
LPLIPAL1G141: Lysophospholipase L1 (2-acylglycerophosphoglycerol, n-C14:1) | 1-Acyl-sn-glycero-3-phosphoglycerol (n-C14:1) + Water -> Glycerophosphoglycerol + proton + tetradecenoate (n-C14:1) | cytosol | 3.1.1.5 | 469617.3.peg.1044 | -
LPLIPAL1G160: Lysophospholipase L1 (2-acylglycerophosphoglycerol, n-C16:0) | 1-Acyl-sn-glycero-3-phosphoglycerol (n-C16:0) + Water -> Glycerophosphoglycerol + proton + Hexadecanoate (n-C16:0) | cytosol | 3.1.1.5 | 469617.3.peg.1044 | -
LPLIPAL1G161: Lysophospholipase L1 (2-acylglycerophosphoglycerol, n-C16:1) | 1-Acyl-sn-glycero-3-phosphoglycerol (n-C16:1) + Water -> Glycerophosphoglycerol + proton + Hexadecenoate (n-C16:1) | cytosol | 3.1.1.5 | 469617.3.peg.1044 | -
LPLIPAL1G180: Lysophospholipase L1 (2-acylglycerophosphoglycerol, n-C18:0) | 1-Acyl-sn-glycero-3-phosphoglycerol (n-C18:0) + Water -> Glycerophosphoglycerol + proton + octadecanoate (n-C18:0) | cytosol | 3.1.1.5 | 469617.3.peg.1044 | -
LPLIPAL1G181: Lysophospholipase L1 (2-acylglycerophosphoglycerol, n-C18:1) | 1-Acyl-sn-glycero-3-phosphoglycerol (n-C18:1) + Water -> Glycerophosphoglycerol + proton + octadecenoate (n-C18:1) | cytosol | 3.1.1.5 | 469617.3.peg.1044 | -
LPLIPAL2A120: Lysophospholipase L2 (2-acylglycerophosphotidate, n-C12:0) | 2-dodecanoyl-sn-glycerol 3-phosphate + Water -> laurate + Glycerol 3-phosphate + 2 proton | cytosol | 3.1.1.5 | 469617.3.peg.1044 | -
LPLIPAL2A140: Lysophospholipase L2 (2-acylglycerophosphotidate, n-C14:0) | 2-tetradecanoyl-sn-glycerol 3-phosphate + Water -> Glycerol 3-phosphate + 2 proton + tetradecanoate (n-C14:0) | cytosol | 3.1.1.5 | 469617.3.peg.1044 | -
LPLIPAL2A141: Lysophospholipase L2 (2-acylglycerophosphotidate, n-C14:1) | 2-tetradec-7-enoyl-sn-glycerol 3-phosphate + Water -> Glycerol 3-phosphate + 2 proton + tetradecenoate (n-C14:1) | cytosol | 3.1.1.5 | 469617.3.peg.1044 | -
LPLIPAL2A160: Lysophospholipase L2 (2-acylglycerophosphotidate, n-C16:0) | 2-hexadecanoyl-sn-glycerol 3-phosphate + Water -> Glycerol 3-phosphate + 2 proton + Hexadecanoate (n-C16:0) | cytosol | 3.1.1.5 | 469617.3.peg.1044 | -
LPLIPAL2A161: Lysophospholipase L2 (2-acylglycerophosphotidate, n-C16:1) | 2-hexadec-9-enoyl-sn-glycerol 3-phosphate + Water -> Glycerol 3-phosphate + 2 proton + Hexadecenoate (n-C16:1) | cytosol | 3.1.1.5 | 469617.3.peg.1044 | -
LPLIPAL2A180: Lysophospholipase L2 (2-acylglycerophosphotidate, n-C18:0) | 2-octadecanoyl-sn-glycerol 3-phosphate + Water -> Glycerol 3-phosphate + 2 proton + octadecanoate (n-C18:0) | cytosol | 3.1.1.5 | 469617.3.peg.1044 | -
LPLIPAL2A181: Lysophospholipase L2 (2-acylglycerophosphotidate, n-C18:1) | 2-octadec-11-enoyl-sn-glycerol 3-phosphate + Water -> Glycerol 3-phosphate + 2 proton + octadecenoate (n-C18:1) | cytosol | 3.1.1.5 | 469617.3.peg.1044 | -
LPLIPAL2E120: Lysophospholipase L2 (2-acylglycerophosphoethanolamine, n-C12:0) | 2-Acyl-sn-glycero-3-phosphoethanolamine (n-C12:0) + Water -> laurate + sn-Glycero-3-phosphoethanolamine + proton | cytosol | 3.1.1.5 | 469617.3.peg.1044 | -
LPLIPAL2E140: Lysophospholipase L2 (2-acylglycerophosphoethanolamine, n-C14:0) | 2-Acyl-sn-glycero-3-phosphoethanolamine (n-C14:0) + Water -> sn-Glycero-3-phosphoethanolamine + proton + tetradecanoate (n-C14:0) | cytosol | 3.1.1.5 | 469617.3.peg.1044 | -
LPLIPAL2E141: Lysophospholipase L2 (2-acylglycerophosphoethanolamine, n-C14:1) | 2-Acyl-sn-glycero-3-phosphoethanolamine (n-C14:1) + Water -> sn-Glycero-3-phosphoethanolamine + proton + tetradecenoate (n-C14:1) | cytosol | 3.1.1.5 | 469617.3.peg.1044 | -
LPLIPAL2E160: Lysophospholipase L2 (2-acylglycerophosphoethanolamine, n-C16:0) | 2-Acyl-sn-glycero-3-phosphoethanolamine (n-C16:0) + Water -> sn-Glycero-3-phosphoethanolamine + proton + Hexadecanoate (n-C16:0) | cytosol | 3.1.1.5 | 469617.3.peg.1044 | -
LPLIPAL2E161: Lysophospholipase L2 (2-acylglycerophosphoethanolamine, n-C16:1) | 2-Acyl-sn-glycero-3-phosphoethanolamine (n-C16:1) + Water -> sn-Glycero-3-phosphoethanolamine + proton + Hexadecenoate (n-C16:1) | cytosol | 3.1.1.5 | 469617.3.peg.1044 | -
LPLIPAL2E180: Lysophospholipase L2 (2-acylglycerophosphoethanolamine, n-C18:0) | 2-Acyl-sn-glycero-3-phosphoethanolamine (n-C18:0) + Water -> sn-Glycero-3-phosphoethanolamine + proton + octadecanoate (n-C18:0) | cytosol | 3.1.1.5 | 469617.3.peg.1044 | -
LPLIPAL2E181: Lysophospholipase L2 (2-acylglycerophosphoethanolamine, n-C18:1) | 2-Acyl-sn-glycero-3-phosphoethanolamine (n-C18:1) + Water -> sn-Glycero-3-phosphoethanolamine + proton + octadecenoate (n-C18:1) | cytosol | 3.1.1.5 | 469617.3.peg.1044 | -
LPLIPAL2G120: Lysophospholipase L2 (2-acylglycerophosphoglycerol, n-C12:0) | 2-Acyl-sn-glycero-3-phosphoglycerol (n-C12:0) + Water -> laurate + Glycerophosphoglycerol + proton | cytosol | 3.1.1.5 | 469617.3.peg.1044 | -
LPLIPAL2G140: Lysophospholipase L2 (2-acylglycerophosphoglycerol, n-C14:0) | 2-Acyl-sn-glycero-3-phosphoglycerol (n-C14:0) + Water -> Glycerophosphoglycerol + proton + tetradecanoate (n-C14:0) | cytosol | 3.1.1.5 | 469617.3.peg.1044 | -
LPLIPAL2G141: Lysophospholipase L2 (2-acylglycerophosphoglycerol, n-C14:1) | 2-Acyl-sn-glycero-3-phosphoglycerol (n-C14:1) + Water -> Glycerophosphoglycerol + proton + tetradecenoate (n-C14:1) | cytosol | 3.1.1.5 | 469617.3.peg.1044 | -
LPLIPAL2G160: Lysophospholipase L2 (2-acylglycerophosphoglycerol, n-C16:0) | 2-Acyl-sn-glycero-3-phosphoglycerol (n-C16:0) + Water -> Glycerophosphoglycerol + proton + Hexadecanoate (n-C16:0) | cytosol | 3.1.1.5 | 469617.3.peg.1044 | -
LPLIPAL2G161: Lysophospholipase L2 (2-acylglycerophosphoglycerol, n-C16:1) | 2-Acyl-sn-glycero-3-phosphoglycerol (n-C16:1) + Water -> Glycerophosphoglycerol + proton + Hexadecenoate (n-C16:1) | cytosol | 3.1.1.5 | 469617.3.peg.1044 | -
LPLIPAL2G180: Lysophospholipase L2 (2-acylglycerophosphoglycerol, n-C18:0) | 2-Acyl-sn-glycero-3-phosphoglycerol (n-C18:0) + Water -> Glycerophosphoglycerol + proton + octadecanoate (n-C18:0) | cytosol | 3.1.1.5 | 469617.3.peg.1044 | -
LPLIPAL2G181: Lysophospholipase L2 (2-acylglycerophosphoglycerol, n-C18:1) | 2-Acyl-sn-glycero-3-phosphoglycerol (n-C18:1) + Water -> Glycerophosphoglycerol + proton + octadecenoate (n-C18:1) | cytosol | 3.1.1.5 | 469617.3.peg.1044 | -